EMBL GEMs Glutamicibacter arilaitensis KLBMP 5180: Pentose phosphate pathway
Organism: Glutamicibacter arilaitensis KLBMP 5180
10 reactions and 8 genes.
The model file names no subsystems; reactions are grouped by the subsystem or pathway that their identifiers have in BiGG, VMH, KEGG or MetaCyc, so a group may be only a fragment of its pathway.

1. Glucose 6-phosphate dehydrogenase (G6PDH2r), EC 1.1.1.49
   D-Glucose 6-phosphate + NADP+ ⇌ 6-phospho-D-glucono-1,5-lactone + H+ + NADPH  (cytosol)
   Genes: WP_060701834.1

2. 6-phosphogluconolactonase (PGL), EC 3.1.1.31
   6-phospho-D-glucono-1,5-lactone + H2O → 6-Phospho-D-gluconate + H+  (cytosol)
   Genes: WP_060701836.1

3. 6-phosphogluconate dehydratase (EDD), EC 4.2.1.12
   6-Phospho-D-gluconate → 2-Dehydro-3-deoxy-D-gluconate 6-phosphate + H2O  (cytosol)

4. 2-dehydro-3-deoxy-phosphogluconate aldolase (EDA), EC 4.1.2.55
   2-Dehydro-3-deoxy-D-gluconate 6-phosphate → Glyceraldehyde 3-phosphate + Pyruvate  (cytosol)
   Genes: WP_060702904.1

5. Transaldolase (TALA), EC 2.2.1.2
   Glyceraldehyde 3-phosphate + Sedoheptulose 7-phosphate ⇌ D-Erythrose 4-phosphate + D-Fructose 6-phosphate  (cytosol)
   Genes: WP_060701832.1

6. Transketolase (TKT2), EC 2.2.1.1
   D-Erythrose 4-phosphate + D-Xylulose 5-phosphate ⇌ D-Fructose 6-phosphate + Glyceraldehyde 3-phosphate  (cytosol)
   Genes: WP_084793210.1

7. Transketolase (TKT1), EC 2.2.1.1
   Alpha-D-Ribose 5-phosphate + D-Xylulose 5-phosphate ⇌ Glyceraldehyde 3-phosphate + Sedoheptulose 7-phosphate  (cytosol)
   Genes: WP_084793210.1

8. Phosphogluconate dehydrogenase (GND), EC 1.1.1.44
   6-Phospho-D-gluconate + NADP+ → CO2 + NADPH + D-Ribulose 5-phosphate  (cytosol)
   Genes: WP_060701527.1

9. Ribulose 5-phosphate 3-epimerase (RPE), EC 5.1.3.1
   D-Ribulose 5-phosphate ⇌ D-Xylulose 5-phosphate  (cytosol)
   Genes: WP_060701899.1

10. Ribose-5-phosphate isomerase (RPI), EC 5.3.1.6
   Alpha-D-Ribose 5-phosphate ⇌ D-Ribulose 5-phosphate  (cytosol)
   Genes: WP_060701806.1

Genes: WP_060702904.1, WP_060701834.1, WP_060701527.1, WP_060701836.1, WP_060701899.1, WP_060701806.1, WP_060701832.1, WP_084793210.1